# De Novo Triacylglycerol Biosynthesis TG(18:1(9Z)/18:3(6Z,9Z,12Z)/18:3(6Z,9Z,12Z)) (SMP0066416, PW067426)

Organism: Mus musculus
Category: Metabolic

## Summary
A triglyceride (TG, triacylglycerol, TAG, or triacylglyceride) is an ester derived from glycerol and three fatty acids. Triglycerides are the main constituents of body fat in humans and other animals, as well as vegetable fat. They are also present in the blood to enable the bidirectional transference of adipose fat and blood glucose from the liver, and are a major component of human skin oils (Wikipedia). De novo biosynthesis of triglycerides is also known as the phosphatidic acid pathway, and it is mainly associated with the liver and adipose tissue. All membrane-localized enzymes are coloured dark green in the image. First, dihydroxyacetone phosphate (or glycerone phosphate) from glycolysis is used by the cytosolic enzyme glycerol-3-phosphate dehydrogenase [NAD(+)] to synthesize sn-glycerol 3-phosphate. Second, the mitochondrial outer membrane enzyme glycerol-3-phosphate acyltransferase esterifies an acyl-group to the sn-1 position of sn-glycerol 3-phosphate to form 1-acyl-sn-glycerol 3-phosphate (lysophosphatidic acid or LPA). The next three steps are localized to the endoplasmic reticulum membrane. The enzyme 1-acyl-sn-glycerol-3-phosphate acyltransferase converts LPA into phosphatidic acid (1,2-diacyl-sn-glycerol 3-phosphate) by esterifying an acyl-group to the sn-2 position of the glycerol backbone. Next, magnesium-dependent phosphatidate phosphatase catalyzes the conversion of phosphatidic acid into diacylglycerol. Last, the enzyme diacylglycerol O-acyltransferase synthesizes triacylglycerol from diacylglycerol and a fatty acyl-CoA.

## Reactions
1. NADH + Dihydroxyacetone phosphate + Hydrogen Ion => NAD + Glycerol 3-phosphate; catalysed by Glycerol-3-phosphate dehydrogenase [NAD(+)], cytoplasmic (Gpd1)
2. Oleoyl-CoA + Glycerol 3-phosphate => Coenzyme A + LPA(18:1(9Z)/0:0); catalysed by Glycerol-3-phosphate acyltransferase 1, mitochondrial (Gpam)
3. Transport: LPA(18:1(9Z)/0:0) [Mitochondrial Outer Membrane] => LPA(18:1(9Z)/0:0) [Endoplasmic Reticulum Membrane]
4. LPA(18:1(9Z)/0:0) + gamma-Linolenoyl-CoA => Coenzyme A + PA(18:1(9Z)/18:3(6Z,9Z,12Z)); catalysed by 1-acyl-sn-glycerol-3-phosphate acyltransferase beta (Agpat2)
5. Water + PA(18:1(9Z)/18:3(6Z,9Z,12Z)) => DG(18:1(9Z)/18:3(6Z,9Z,12Z)/0:0) + Phosphate; catalysed by Phosphatidate phosphatase LPIN1 (Lpin1)
6. gamma-Linolenoyl-CoA + DG(18:1(9Z)/18:3(6Z,9Z,12Z)/0:0) => Coenzyme A + TG(18:1(9Z)/18:3(6Z,9Z,12Z)/18:3(6Z,9Z,12Z)); catalysed by Diacylglycerol O-acyltransferase 1 (Dgat1)

## Linked pathways
Glycolysis via Dihydroxyacetone phosphate

## Proteins
Diacylglycerol O-acyltransferase 1 (Dgat1, Q9Z2A7); Glycerol-3-phosphate acyltransferase 1, mitochondrial (Gpam, Q61586); Phosphatidate phosphatase LPIN1 (Lpin1, Q91ZP3); 1-acyl-sn-glycerol-3-phosphate acyltransferase beta (Agpat2, Q8K3K7); Glycerol-3-phosphate dehydrogenase [NAD(+)], cytoplasmic (Gpd1, P13707)

## Metabolites
Coenzyme A; DG(18:1(9Z)/18:3(6Z,9Z,12Z)/0:0); Dihydroxyacetone phosphate; Glycerol 3-phosphate; Hydrogen Ion; LPA(18:1(9Z)/0:0); NAD; NADH; Oleoyl-CoA; PA(18:1(9Z)/18:3(6Z,9Z,12Z)); Phosphate; TG(18:1(9Z)/18:3(6Z,9Z,12Z)/18:3(6Z,9Z,12Z)); Water; gamma-Linolenoyl-CoA